Pantothenate and CoA biosynthesis in Tritonibacter mobilis F1926
Subsystem of KBase model GCF_000376545.2, a genome-scale metabolic model of Tritonibacter mobilis F1926. It holds 11 reactions and 9 genes.
The model file names no subsystems; reactions are grouped by the subsystem or pathway that their identifiers have in BiGG, VMH, KEGG or MetaCyc, so a group may be only a fragment of its pathway.

- CoA + apo-ACP ⇌ Adenosine 3-5-bisphosphate + ACP in the cytosol. CoA:apo-[acyl-carrier-protein] pantetheinephosphotransferase (EC 2.7.8.-, 2.7.8.7), encoded by acpS.
- ATP + PAN ⇌ ADP + H+ + 4-phosphopantothenate in the cytosol. ATP:pantothenate 4'-phosphotransferase (EC 2.7.1.33), encoded by K529_RS09520.
- CTP + L-Cysteine + 4-phosphopantothenate → PPi + CMP + 2 H+ + (R)-4'-Phosphopantothenoyl-L-cysteine in the cytosol. (R)-4'-Phosphopantothenate:L-cysteine ligase (EC 6.3.2.5), encoded by coaBC and K529_RS21760.
- H+ + (R)-4'-Phosphopantothenoyl-L-cysteine → CO2 + Phosphopantetheine in the cytosol. N-[(R)-4'-Phosphopantothenoyl]-L-cysteine carboxy-lyase (EC 4.1.1.36), encoded by coaBC and K529_RS21760.
- ATP + Phosphopantetheine ⇌ PPi + Dephospho-CoA in the cytosol. ATP:pantetheine-4'-phosphate adenylyltransferase (EC 2.7.7.3), encoded by coaD.
- ATP + Dephospho-CoA → ADP + CoA + H+ in the cytosol. ATP:dephospho-CoA 3'-phosphotransferase (EC 2.7.1.24), encoded by coaE.
- ATP + L-Cysteine + 4-phosphopantothenate → PPi + AMP + 2 H+ + (R)-4'-Phosphopantothenoyl-L-cysteine in the cytosol. (R)-4'-Phosphopantothenate:L-cysteine ligase (EC 6.3.2.5, 6.3.2.51), encoded by coaBC and K529_RS21760.
- NADP + Pantoate ⇌ NADPH + H+ + 2-Dehydropantoate in the cytosol. (R)-Pantoate:NADP+ 2-oxidoreductase (EC 1.1.1.169), encoded by ilvC.
- H2O + 3-Methyl-2-oxobutanoate + 5-10-Methylenetetrahydrofolate ⇌ Tetrahydrofolate + 2-Dehydropantoate in the cytosol. 5,10-Methylenetetrahydrofolate:3-methyl-2-oxobutanoate hydroxymethyltransferase (EC 2.1.2.11), encoded by panB.
- NADPH + H+ + ALCTT ⇌ NADP + 2,3-Dihydroxy-isovalerate in the cytosol. 2,3-Dihydroxy-3-methylbutanoate:NADP+ oxidoreductase (isomerizing) (EC 1.1.1.86), encoded by ilvC.
- 2,3-Dihydroxy-isovalerate → H2O + 3-Methyl-2-oxobutanoate in the cytosol. 2,3-Dihydroxy-3-methylbutanoate hydro-lyase (EC 4.2.1.9), encoded by ilvD.